# De Novo Triacylglycerol Biosynthesis TG(i-21:0/14:0/i-18:0) (SMP0107621, PW108662)

Organism: Rattus norvegicus
Category: Metabolic

## Summary
A triglyceride (TG, triacylglycerol, TAG, or triacylglyceride) is an ester derived from glycerol and three fatty acids. Triglycerides are the main constituents of body fat in humans and other animals, as well as vegetable fat. They are also present in the blood to enable the bidirectional transference of adipose fat and blood glucose from the liver, and are a major component of human skin oils (Wikipedia). De novo biosynthesis of triglycerides is also known as the phosphatidic acid pathway, and it is mainly associated with the liver and adipose tissue. All membrane-localized enzymes are coloured dark green in the image. First, dihydroxyacetone phosphate (or glycerone phosphate) from glycolysis is used by the cytosolic enzyme glycerol-3-phosphate dehydrogenase [NAD(+)] to synthesize sn-glycerol 3-phosphate. Second, the mitochondrial outer membrane enzyme glycerol-3-phosphate acyltransferase esterifies an acyl-group to the sn-1 position of sn-glycerol 3-phosphate to form 1-acyl-sn-glycerol 3-phosphate (lysophosphatidic acid or LPA). The next three steps are localized to the endoplasmic reticulum membrane. The enzyme 1-acyl-sn-glycerol-3-phosphate acyltransferase converts LPA into phosphatidic acid (1,2-diacyl-sn-glycerol 3-phosphate) by esterifying an acyl-group to the sn-2 position of the glycerol backbone. Next, magnesium-dependent phosphatidate phosphatase catalyzes the conversion of phosphatidic acid into diacylglycerol. Last, the enzyme diacylglycerol O-acyltransferase synthesizes triacylglycerol from diacylglycerol and a fatty acyl-CoA.

## Proteins
Glycerol-3-phosphate dehydrogenase [NAD(+)] (Gpd1l, D3ZAP9); Glycerol-3-phosphate acyltransferase 2, mitochondrial (Gpat2, D3ZI76); 1-acylglycerol-3-phosphate O-acyltransferase 1; Lipin 2; Diacylglycerol O-acyltransferase 1 (Dgat1, Q9ERM3)

## Metabolites
Coenzyme A; DG(i-21:0/14:0/0:0); Dihydroxyacetone phosphate; Glycerol 3-phosphate; Hydrogen Ion; Isoheneicosanoyl-CoA; Isooctadecanoyl-CoA; LPA(i-21:0/0:0); NAD; NADH; PA(i-21:0/14:0); Phosphate; TG(i-21:0/14:0/i-18:0); Tetradecanoyl-CoA; Water

## Reactions
1. NADH + Dihydroxyacetone phosphate + Hydrogen Ion => NAD + Glycerol 3-phosphate; enzyme: Glycerol-3-phosphate dehydrogenase [NAD(+)], cytoplasmic (Gpd1l)
2. Isoheneicosanoyl-CoA + Glycerol 3-phosphate => Coenzyme A + LPA(i-21:0/0:0); enzyme: Glycerol-3-phosphate acyltransferase 2, mitochondrial (Gpat2)
3. Transport: LPA(i-21:0/0:0) [Mitochondrial Outer Membrane] => LPA(i-21:0/0:0) [Endoplasmic Reticulum Membrane]
4. LPA(i-21:0/0:0) + Tetradecanoyl-CoA => Coenzyme A + PA(i-21:0/14:0); enzyme: 1-acylglycerol-3-phosphate O-acyltransferase 1
5. Water + PA(i-21:0/14:0) => DG(i-21:0/14:0/0:0) + Phosphate; enzyme: Lipin 2
6. DG(i-21:0/14:0/0:0) + Isooctadecanoyl-CoA => Coenzyme A + TG(i-21:0/14:0/i-18:0); enzyme: Diacylglycerol O-acyltransferase (Dgat1)

## Linked pathways
Glycolysis via Dihydroxyacetone phosphate